AGORA2 Ruminococcaceae nov ERR2221397: Nucleotide interconversion
Organism: Ruminococcaceae nov ERR2221397
34 reactions and 18 genes.

reaction | equation | compartment | EC | gene rule | PMID
Adenylate Kinase | AMP + ATP <-> 2 ADP | cytosol | 2.7.4.3 | ERR2221397.contigs.RAST.CDS.2367 | -
ADPribose Diphosphatase | ADPribose + H2O -> AMP + 2 H+ + alpha-D-Ribose 5-phosphate | cytosol | 3.6.1.13 | ERR2221397.contigs.RAST.CDS.560 | -
Adenylosuccinate Synthase | L-aspartate + GTP + IMP -> N6-(1,2-Dicarboxyethyl)-AMP + GDP + 2 H+ + phosphate | cytosol | 6.3.4.4 | ERR2221397.contigs.RAST.CDS.515 | -
3, 5-Bisphosphate Nucleotidase | H2O + adenosine 3,5-bismonophosphate(4-) -> AMP + phosphate | cytosol | 3.1.3.7, 3.1.3.97 | - | -
ITPcytidine 5-phosphotransferase | Cytidine + ITP(3-) -> CMP + H+ + IDP(3-) | cytosol | 2.7.4.14 | ERR2221397.contigs.RAST.CDS.531 or ERR2221397.contigs.RAST.CDS.1245 or ERR2221397.contigs.RAST.CDS.1177 | -
Cytidylate Kinase (CMP) | ATP + CMP <-> ADP + CDP | cytosol | 2.7.4.14, 2.7.4.25 | ERR2221397.contigs.RAST.CDS.531 or ERR2221397.contigs.RAST.CDS.1245 or ERR2221397.contigs.RAST.CDS.1177 | -
Nucleoside-Diphosphate Kinase (ATP:CDP) | ATP + CDP <-> ADP + CTP | cytosol | 2.7.4.6 | - | -
ribonucleoside-triphosphate reductase (CTP) | CTP + Reduced thioredoxin -> dCTP + H2O + Oxidized thioredoxin | cytosol | 1.17.4.2 | ERR2221397.contigs.RAST.CDS.1376 or ERR2221397.contigs.RAST.CDS.1768 | -
Cytidylate Kinase (dCMP) | ATP + dCMP <-> ADP + dCDP | cytosol | 2.7.4.13, 2.7.4.14, 2.7.4.25 | ERR2221397.contigs.RAST.CDS.1177 or ERR2221397.contigs.RAST.CDS.531 or ERR2221397.contigs.RAST.CDS.1245 | -
Deoxyguanylate Kinase (dGMP:ATP) | ATP + dGMP <-> ADP + dGDP | cytosol | 2.7.4.12, 2.7.4.13, 2.7.4.8 | ERR2221397.contigs.RAST.CDS.1470 | -
DTMP Kinase | ATP + dTMP -> ADP + dTDP | cytosol | 2.7.4.12, 2.7.4.13, 2.7.4.9 | ERR2221397.contigs.RAST.CDS.1281 | -
Nucleoside-Diphosphate Kinase (ATP:dTDP) | ATP + dTDP <-> ADP + dTTP | cytosol | 2.7.4.6 | - | -
Deoxyuridine Phosphorylase | Deoxyuridine + phosphate <-> 2-Deoxy-D-ribose 1-phosphate + uracil | cytosol | 2.4.2.1, 2.4.2.2, 2.4.2.3, 2.4.2.4 | ERR2221397.contigs.RAST.CDS.1460 or ERR2221397.contigs.RAST.CDS.1289 | -
IMP Dehydrogenase | H2O + IMP + NAD+ -> H+ + NADH + Xanthosine 5-phosphate | cytosol | 1.1.1.205 | ERR2221397.contigs.RAST.CDS.2142 | -
GMP Synthase | ATP + L-glutamine + H2O + Xanthosine 5-phosphate -> AMP + L-glutamate + GMP + 2 H+ + Diphosphate | cytosol | 6.3.5.2 | ERR2221397.contigs.RAST.CDS.1452 or ERR2221397.contigs.RAST.CDS.362 | -
Guanylate Kinase (GMP:ATP) | ATP + GMP <-> ADP + GDP | cytosol | 2.7.4.8 | ERR2221397.contigs.RAST.CDS.1470 | -
guanylate kinase (GMPdATP) | dATP + GMP <-> dADP + GDP | cytosol | 2.7.4.8 | ERR2221397.contigs.RAST.CDS.1470 | -
ATP:AMP Phosphotransferase Ec:2.7.4.11 | ATP + dAMP(2-) <-> ADP + dADP | cytosol | 2.7.4.11 | ERR2221397.contigs.RAST.CDS.2367 | -
5-Nucleotidase (GMP) | GMP + H2O -> Guanosine + phosphate | cytosol | 3.1.3.5 | ERR2221397.contigs.RAST.CDS.1887 | -
5-Nucleotidase (XMP) | H2O + Xanthosine 5-phosphate -> phosphate + xanthosine | cytosol | 3.1.3.5 | ERR2221397.contigs.RAST.CDS.1887 | -
Purine-Nucleoside Phosphorylase (Xanthosine) | phosphate + xanthosine <-> alpha-D-Ribose 1-phosphate + Xanthine | cytosol | 2.4.2.-, 2.4.2.1 | ERR2221397.contigs.RAST.CDS.1460 | -
Purine-Nucleoside Phosphorylase (Adenosine) | Adenosine + phosphate <-> Adenine + alpha-D-Ribose 1-phosphate | cytosol | 2.4.2.1 | ERR2221397.contigs.RAST.CDS.1460 | -
Nucleoside-Diphosphate Kinase (ATP:GDP) | ATP + GDP <-> ADP + GTP | cytosol | 2.7.4.6 | - | -
Nucleoside-Diphosphate Kinase (ATP:UDP) | ATP + UDP <-> ADP + UTP | cytosol | 2.7.4.6 | - | -
CTP Synthase (NH3) | ATP + Ammonium + UTP -> ADP + CTP + 2 H+ + phosphate | cytosol | 6.3.4.2 | ERR2221397.contigs.RAST.CDS.2306 | -
ribonucleoside-triphosphate reductase (UTP) | Reduced thioredoxin + UTP -> dUTP + H2O + Oxidized thioredoxin | cytosol | 1.17.4.2 | ERR2221397.contigs.RAST.CDS.1768 or ERR2221397.contigs.RAST.CDS.1376 | -
5-Nucleotidase (dAMP) | dAMP(2-) + H2O -> 2-deoxyadenosine + phosphate | cytosol | 3.1.3.5, 3.1.3.89 | ERR2221397.contigs.RAST.CDS.1887 | -
5-Nucleotidase (AMP) | AMP + H2O -> Adenosine + phosphate | cytosol | 3.1.3.5 | ERR2221397.contigs.RAST.CDS.1887 | -
5-Nucleotidase (dGMP) | dGMP + H2O -> Deoxyguanosine + phosphate | cytosol | 3.1.3.5, 3.1.3.89 | ERR2221397.contigs.RAST.CDS.1887 | -
ribonucleoside-triphosphate reductase (ATP) | ATP + Reduced thioredoxin -> dATP + H2O + Oxidized thioredoxin | cytosol | 1.17.4.2 | ERR2221397.contigs.RAST.CDS.1768 or ERR2221397.contigs.RAST.CDS.1376 | -
ribonucleoside-triphosphate reductase (GTP) | GTP + Reduced thioredoxin -> dGTP + H2O + Oxidized thioredoxin | cytosol | 1.17.4.2 | ERR2221397.contigs.RAST.CDS.1376 or ERR2221397.contigs.RAST.CDS.1768 | -
Nucleoside triphosphate tripolyhydrolase | dGTP + H2O -> Deoxyguanosine + triphosphate(5-) | cytosol | 3.1.5.1 | ERR2221397.contigs.RAST.CDS.420 | -
adenylate kinase (Inorganic triphosphate) | AMP + triphosphate(5-) <-> ADP + Diphosphate | cytosol | 2.7.4.3 | ERR2221397.contigs.RAST.CDS.2367 | -
uridylate kinase (UMP) | ATP + UMP -> ADP + UDP | cytosol | 2.7.4.22 | - | -

Genes: ERR2221397.contigs.RAST.CDS.2367, ERR2221397.contigs.RAST.CDS.560, ERR2221397.contigs.RAST.CDS.515, ERR2221397.contigs.RAST.CDS.2306, ERR2221397.contigs.RAST.CDS.531, ERR2221397.contigs.RAST.CDS.1245, ERR2221397.contigs.RAST.CDS.1177, ERR2221397.contigs.RAST.CDS.1470, ERR2221397.contigs.RAST.CDS.1281, ERR2221397.contigs.RAST.CDS.1460, ERR2221397.contigs.RAST.CDS.1289, ERR2221397.contigs.RAST.CDS.1452, ERR2221397.contigs.RAST.CDS.362, ERR2221397.contigs.RAST.CDS.2142, ERR2221397.contigs.RAST.CDS.1887, ERR2221397.contigs.RAST.CDS.420, ERR2221397.contigs.RAST.CDS.1768, ERR2221397.contigs.RAST.CDS.1376